Organism: Mus musculus
Category: Metabolic
Propagated by homology from PW033105

Description
A triglyceride (TG, triacylglycerol, TAG, or triacylglyceride) is an ester derived from glycerol and three fatty acids. Triglycerides are the main constituents of body fat in humans and other animals, as well as vegetable fat. They are also present in the blood to enable the bidirectional transference of adipose fat and blood glucose from the liver, and are a major component of human skin oils (Wikipedia). De novo biosynthesis of triglycerides is also known as the phosphatidic acid pathway, and it is mainly associated with the liver and adipose tissue. All membrane-localized enzymes are coloured dark green in the image. First, dihydroxyacetone phosphate (or glycerone phosphate) from glycolysis is used by the cytosolic enzyme glycerol-3-phosphate dehydrogenase [NAD(+)] to synthesize sn-glycerol 3-phosphate. Second, the mitochondrial outer membrane enzyme glycerol-3-phosphate acyltransferase esterifies an acyl-group to the sn-1 position of sn-glycerol 3-phosphate to form 1-acyl-sn-glycerol 3-phosphate (lysophosphatidic acid or LPA). The next three steps are localized to the endoplasmic reticulum membrane. The enzyme 1-acyl-sn-glycerol-3-phosphate acyltransferase converts LPA into phosphatidic acid (1,2-diacyl-sn-glycerol 3-phosphate) by esterifying an acyl-group to the sn-2 position of the glycerol backbone. Next, magnesium-dependent phosphatidate phosphatase catalyzes the conversion of phosphatidic acid into diacylglycerol. Last, the enzyme diacylglycerol O-acyltransferase synthesizes triacylglycerol from diacylglycerol and a fatty acyl-CoA.

Reactions
1. NADH + Dihydroxyacetone phosphate + Hydrogen Ion => NAD + Glycerol 3-phosphate; enzyme: Glycerol-3-phosphate dehydrogenase [NAD(+)], cytoplasmic (Gpd1)
2. Decanoyl-CoA + Glycerol 3-phosphate => Coenzyme A + LPA(10:0/0:0); enzyme: Glycerol-3-phosphate acyltransferase 1, mitochondrial (Gpam)
3. Transport: LPA(10:0/0:0) [Mitochondrial Outer Membrane] => LPA(10:0/0:0) [Endoplasmic Reticulum Membrane]
4. Isohexadecanoyl-CoA + LPA(10:0/0:0) => Coenzyme A + PA(10:0/i-16:0); enzyme: 1-acyl-sn-glycerol-3-phosphate acyltransferase beta (Agpat2)
5. Water + PA(10:0/i-16:0) => DG(10:0/i-16:0/0:0) + Phosphate; enzyme: Phosphatidate phosphatase LPIN1 (Lpin1)
6. Isotetracosanoyl-CoA + DG(10:0/i-16:0/0:0) => Coenzyme A + TG(10:0/i-16:0/i-24:0); enzyme: Diacylglycerol O-acyltransferase 1 (Dgat1)

Linked pathways
Glycolysis via Dihydroxyacetone phosphate

Proteins
Diacylglycerol O-acyltransferase 1 (Dgat1, Q9Z2A7); Glycerol-3-phosphate acyltransferase 1, mitochondrial (Gpam, Q61586); Phosphatidate phosphatase LPIN1 (Lpin1, Q91ZP3); 1-acyl-sn-glycerol-3-phosphate acyltransferase beta (Agpat2, Q8K3K7); Glycerol-3-phosphate dehydrogenase [NAD(+)], cytoplasmic (Gpd1, P13707)

Metabolites
Coenzyme A; DG(10:0/i-16:0/0:0); Decanoyl-CoA; Dihydroxyacetone phosphate; Glycerol 3-phosphate; Hydrogen Ion; Isohexadecanoyl-CoA; Isotetracosanoyl-CoA; LPA(10:0/0:0); NAD; NADH; PA(10:0/i-16:0); Phosphate; TG(10:0/i-16:0/i-24:0); Water

References
PMID 8944226

Pathway: De Novo Triacylglycerol Biosynthesis TG(10:0/i-16:0/i-24:0) (SMP0101581, PW102621)